One subsystem of blankName (saracardoso/Metabolic_Models), a genome-scale metabolic model of Homo sapiens: 4034 reactions and 586 genes (part 16 of 22).

2855. Transport of 5, 12, 20-Trihete, Active Transport
   5,12,20-TriHETE [cytosol] + ATP [cytosol] + H2O [cytosol] → ADP [cytosol] + H+ [cytosol] + Pi [cytosol] + 5,12,20-TriHETE [extracellular]
   Evidence: PMID 7966417 Closed in the default model.

2856. Transport of Leukotriene B5, Active Transport
   ATP [cytosol] + H2O [cytosol] + leukotriene B5 [cytosol] → ADP [cytosol] + H+ [cytosol] + Pi [cytosol] + leukotriene B5 [extracellular]
   Evidence: PMID 7966417

2857. Intracellular Transport of Cortisone
   cortisone [endoplasmic reticulum] → cortisone [cytosol]
   Evidence: PMID 20649839, 16317684 Closed in the default model.

2858. Extracellular Transport of Cortisone
   cortisone [cytosol] ⇌ cortisone [extracellular]
   Evidence: PMID 20649839, 16317684

2859. Transport of Dodecanedioic Acid by FATP
   ATP [cytosol] + H2O [cytosol] + Dodecanedioic Acid [cytosol] → ADP [cytosol] + H+ [cytosol] + Pi [cytosol] + Dodecanedioic Acid [extracellular]
   Evidence: PMID 24653705, 9831619, 5555776, 23104810 Closed in the default model.

2860. Transport of Dodecanedioic Acid by Diffusion
   Dodecanedioic Acid [cytosol] ⇌ Dodecanedioic Acid [extracellular]

2861. Transport of N-Formimidoyl-L-Glutamate
   N-formimino-L-glutamate [cytosol] → N-formimino-L-glutamate [extracellular] Closed in the default model.

2862. Transport of Galactitol
   galactitol [cytosol] ⇌ galactitol [extracellular]
   Rhea 33146, 33143

2863. Transport of Glycerol-2-Phosphate
   2 H+ [cytosol] + Glycerol 2-Phosphate [cytosol] → 2 H+ [extracellular] + Glycerol 2-Phosphate [extracellular] Closed in the default model.

2864. Transport of Hexadecanediocacid by FATP
   ATP [cytosol] + H2O [cytosol] + Hexadecanediocacid [cytosol] → ADP [cytosol] + H+ [cytosol] + Pi [cytosol] + Hexadecanediocacid [extracellular]
   Evidence: PMID 24653705, 9831619, 5555776, 23104810

2865. Transport of Hexadecanediocacid by Diffusion
   Hexadecanediocacid [cytosol] → Hexadecanediocacid [extracellular]
   Evidence: PMID 10331655, 11478366 Closed in the default model.

2866. Transport of Homogentisate
   homogentisate [cytosol] ⇌ homogentisate [extracellular]

2867. Transport of Homocitrulline
   Homocitrulline [cytosol] ⇌ Homocitrulline [extracellular]

2868. 3- (3-Hydroxyphenyl)Propionate Transport via Proton Symport, Reversible into Caco 2 Cells
   H+ [extracellular] + 3-(3-Hydroxy-Phenyl)Propionate [extracellular] ⇌ H+ [cytosol] + 3-(3-Hydroxy-Phenyl)Propionate [cytosol]
   Evidence: PMID 15479001, 12663291, 12739169
   MetaNetX MNXR100696

2869. Transport of Hexanoate, Peroxisome
   hexanoyl-CoA [peroxisome] → hexanoyl-CoA [cytosol] Closed in the default model.

2870. MAR00169
   hexanoyl-CoA [cytosol] ⇌ hexanoyl-CoA [mitochondria]
   Genes: DBI

2871. Transport of Hexanoate, Cytosol
   hexanoyl-CoA [cytosol] ⇌ hexanoyl-CoA [extracellular]

2872. Transport of W-Carboxy Leukotriene B4, Active Transport
   20-COOH-LTB4 [cytosol] + ATP [cytosol] + H2O [cytosol] → ADP [cytosol] + H+ [cytosol] + Pi [cytosol] + 20-COOH-LTB4 [extracellular]
   Evidence: PMID 7966417 Closed in the default model.

2873. Transport of W-Hydroxyl Leukotriene B4, Intracellular Transport
   20-OH-LTB4 [endoplasmic reticulum] + ATP [endoplasmic reticulum] + H2O [endoplasmic reticulum] → 20-OH-LTB4 [cytosol] + ADP [endoplasmic reticulum] + H+ [endoplasmic reticulum] + Pi [endoplasmic reticulum]
   Evidence: PMID 7966417 Closed in the default model.

2874. Transport of W-Hydroxyl Leukotriene B4, Active Transport
   20-OH-LTB4 [cytosol] + ATP [cytosol] + H2O [cytosol] → ADP [cytosol] + H+ [cytosol] + Pi [cytosol] + 20-OH-LTB4 [extracellular]
   Evidence: PMID 7966417 Closed in the default model.

2875. Transport of L-Pipecolic Acid by Sodium Symport, Extracellular
   Na+ [cytosol] + L-pipecolate [cytosol] ⇌ Na+ [extracellular] + L-pipecolate [extracellular]
   Evidence: PMID 7464982

2876. Transport of L-Pipecolic Acid by Sodium Symport, Intracellular
   Na+ [cytosol] + L-pipecolate [cytosol] ⇌ L-pipecolate [peroxisome] + Na+ [peroxisome]
   Evidence: PMID 7464982

2877. Transport of Lathosterol, Energy Dependant
   ATP [cytosol] + H2O [cytosol] + lathosterol [cytosol] → ADP [cytosol] + H+ [cytosol] + Pi [cytosol] + lathosterol [extracellular] Closed in the default model.

2878. Transport of Lathosterol, Diffusion
   lathosterol [cytosol] ⇌ lathosterol [extracellular]

2879. Transport of (R)-Mevalonate
   (R)-mevalonate [cytosol] ⇌ (R)-mevalonate [extracellular]
   Evidence: PMID 3643925

2880. Transport of N- (Omega)-Hydroxyarginine, Diffusion
   N-(omega)-hydroxyarginine [cytosol] → N-(omega)-hydroxyarginine [extracellular] Closed in the default model.

2881. Transport of Phenylacetate by Diffusion
   phenylacetate [cytosol] ⇌ phenylacetate [extracellular]

2882. Transport of Erythro-5-Hydroxy-L-Lysinium, Diffusion
   L-hydroxylysine [cytosol] ⇌ L-hydroxylysine [extracellular]

2883. Transport of O-Phospho-L-Serine, Diffusion
   3-phosphoserine [cytosol] ⇌ 3-phosphoserine [extracellular]

2884. Transport of L-Saccharopinate, Intracellular
   saccharopine [cytosol] → saccharopine [mitochondria] Closed in the default model.

2885. Transport of L-Saccharopinate, Extracellular
   saccharopine [cytosol] → saccharopine [extracellular] Closed in the default model.

2886. Transport of Sebacic Acid by Diffusion
   Sebacicacid [cytosol] ⇌ Sebacicacid [extracellular]
   Evidence: PMID 20086080, 16829065, 19801636, 10446294

2887. Transport of Suberic Acid by Diffusion
   Suberic Acid [cytosol] ⇌ Suberic Acid [extracellular]
   Evidence: PMID 20086080, 16829065, 19801636, 10446294

2888. Transport of Cis-5, 8-Tetradecadienoic Acid, Active Transport
   ATP [cytosol] + H2O [cytosol] + Cia-5,8, Tetradecadienoic Acid [cytosol] → ADP [cytosol] + H+ [cytosol] + Pi [cytosol] + Cia-5,8, Tetradecadienoic Acid [extracellular]
   Evidence: PMID 24653705, 9831619, 5555776, 23104810 Closed in the default model.

2889. Transport of Cis-5, 8-Tetradecadienoic Acid, Diffusion
   Cia-5,8, Tetradecadienoic Acid [cytosol] → Cia-5,8, Tetradecadienoic Acid [extracellular] Closed in the default model.

2890. Transport of L-Threonate by Active Transport
   ATP [cytosol] + H2O [cytosol] + threonate [cytosol] → ADP [cytosol] + H+ [cytosol] + Pi [cytosol] + threonate [extracellular]
   Evidence: PMID 10420182 Closed in the default model.

2891. Transport of Urocanate
   urocanate [cytosol] ⇌ urocanate [extracellular]

2892. Transport of W-Hydroxyl Arachidonic Acid, Intracellular
   10-HETE [endoplasmic reticulum] + ATP [endoplasmic reticulum] + H2O [endoplasmic reticulum] → 10-HETE [cytosol] + ADP [endoplasmic reticulum] + H+ [endoplasmic reticulum] + Pi [endoplasmic reticulum]
   Evidence: PMID 24653705, 9831619, 5555776, 23104810 Closed in the default model.

2893. Transport of Acetyl Isoleucine, Intracellular
   Acetyl Isoleucine (Chemspider Id: 9964364) [mitochondria] → Acetyl Isoleucine (Chemspider Id: 9964364) [cytosol] Closed in the default model.

2894. Transport of Acetyl Isoleucine, Extracellular
   Acetyl Isoleucine (Chemspider Id: 9964364) [cytosol] → Acetyl Isoleucine (Chemspider Id: 9964364) [extracellular] Closed in the default model.

2895. Transport of Acetyl Leucine, Intracellular
   N-Acetylleucine [mitochondria] → N-Acetylleucine [cytosol] Closed in the default model.

2896. Transport of Acetyl Leucine, Extracellular
   N-Acetylleucine [cytosol] → N-Acetylleucine [extracellular] Closed in the default model.

2897. Transport of Acetyl Homoserine, Intracellular
   Acetylhomoserine [mitochondria] → Acetylhomoserine [cytosol] Closed in the default model.

2898. Transport of Acetyl Homoserine, Extracellular
   Acetylhomoserine [cytosol] → Acetylhomoserine [extracellular] Closed in the default model.

2899. Transport of Phenylacetylglycine, Extracellular
   Phenylacetylglycine_phacgly [cytosol] → Phenylacetylglycine_phacgly [extracellular] Closed in the default model.

2900. Transport of Estriol
   ATP [cytosol] + estriol [cytosol] + H2O [cytosol] → ADP [cytosol] + estriol [extracellular] + H+ [cytosol] + Pi [cytosol]
   Evidence: PMID 19489700

2901. P-Cresol Uptake into the Liver
   P-Cresol [extracellular] → P-Cresol [cytosol]
   Evidence: PMID 21343587 Closed in the default model.

2902. Transport of Trehalose, Reversible
   trehalose [extracellular] → trehalose [cytosol]
   Evidence: PMID 12065209 Closed in the default model.

2903. Transport of 16Alpha-Hydroxyestrone
   16alpha-hydroxyestrone [cytosol] ⇌ 16alpha-hydroxyestrone [extracellular]
   Evidence: PMID 24870542

2904. Transport of Maltotetraose, Reversible
   maltotetraose [extracellular] ⇌ maltotetraose [cytosol]
   Evidence: PMID 24870542
   MetaNetX MNXR101361

2905. Transport of 6,7-Dihydrobiopterin
   dihydrobiopterin [cytosol] ⇌ dihydrobiopterin [extracellular]
   Evidence: PMID 24870542

2906. Transport of AlaArgCys, Extracellular
   H+ [extracellular] + Alanyl-Arginyl-Cysteine [extracellular] → H+ [cytosol] + Alanyl-Arginyl-Cysteine [cytosol]
   Genes: SLC15A1 or SLC15A2 Closed in the default model.

2907. Transport of AlaArgGly, Extracellular
   H+ [extracellular] + Alanyl-Arginyl-Glycine [extracellular] → H+ [cytosol] + Alanyl-Arginyl-Glycine [cytosol]
   Genes: SLC15A1 or SLC15A2 Closed in the default model.

2908. Transport of AlaAsnLeu, Extracellular
   H+ [extracellular] + Alanyl-Asparaginyl-Leucine [extracellular] → H+ [cytosol] + Alanyl-Asparaginyl-Leucine [cytosol]
   Genes: SLC15A1 or SLC15A2 Closed in the default model.

2909. Transport of AlaGlyLys, Extracellular
   H+ [extracellular] + Alanyl-Glycyl-Lysine [extracellular] → H+ [cytosol] + Alanyl-Glycyl-Lysine [cytosol]
   Genes: SLC15A1 or SLC15A2 Closed in the default model.

2910. Transport of AlaHisAla, Extracellular
   H+ [extracellular] + Alanyl-Histidyl-Alanine [extracellular] → H+ [cytosol] + Alanyl-Histidyl-Alanine [cytosol]
   Genes: SLC15A1 or SLC15A2 Closed in the default model.

2911. Transport of AlaLysThr, Extracellular
   H+ [extracellular] + Alanyl-Lysine-Threonine [extracellular] → H+ [cytosol] + Alanyl-Lysine-Threonine [cytosol]
   Genes: SLC15A1 or SLC15A2 Closed in the default model.

2912. Transport of ArgAlaAla, Extracellular
   H+ [extracellular] + Arginyl-Alanyl-Alanine [extracellular] → H+ [cytosol] + Arginyl-Alanyl-Alanine [cytosol]
   Genes: SLC15A1 or SLC15A2 Closed in the default model.

2913. Transport of ArgAlaPhe, Extracellular
   H+ [extracellular] + Arginyl-Alanine-Phenylalanine [extracellular] → H+ [cytosol] + Arginyl-Alanine-Phenylalanine [cytosol]
   Genes: SLC15A1 or SLC15A2 Closed in the default model.

2914. Transport of ArgAlaThr, Extracellular
   H+ [extracellular] + Arginyl-Alanyl-Threonine [extracellular] → H+ [cytosol] + Arginyl-Alanyl-Threonine [cytosol]
   Genes: SLC15A1 or SLC15A2 Closed in the default model.

2915. Transport of ArgArg, Extracellular
   H+ [extracellular] + Arginyl-Arginine [extracellular] → H+ [cytosol] + Arginyl-Arginine [cytosol]
   Genes: SLC15A1 or SLC15A2 Closed in the default model.

2916. Transport of ArgArgLys, Extracellular
   H+ [extracellular] + Arginyl-Arginyl-Lysine [extracellular] → H+ [cytosol] + Arginyl-Arginyl-Lysine [cytosol]
   Genes: SLC15A1 or SLC15A2 Closed in the default model.

2917. Transport of ArgArgMet, Extracellular
   H+ [extracellular] + Arginyl-Arginyl-Metheonine [extracellular] → H+ [cytosol] + Arginyl-Arginyl-Metheonine [cytosol]
   Genes: SLC15A1 or SLC15A2 Closed in the default model.

2918. Transport of ArgCysGly, Extracellular
   H+ [extracellular] + Arginyl-Cystinyl-Glycine [extracellular] → H+ [cytosol] + Arginyl-Cystinyl-Glycine [cytosol]
   Genes: SLC15A1 or SLC15A2 Closed in the default model.

2919. Transport of ArgCysSer, Extracellular
   H+ [extracellular] + Arginyl-Cystinyl-Serine [extracellular] → H+ [cytosol] + Arginyl-Cystinyl-Serine [cytosol]
   Genes: SLC15A1 or SLC15A2 Closed in the default model.

2920. Transport of ArgGluGlu, Extracellular
   H+ [extracellular] + Arginyl-Glutamyl-Glutamate [extracellular] → H+ [cytosol] + Arginyl-Glutamyl-Glutamate [cytosol]
   Genes: SLC15A1 or SLC15A2 Closed in the default model.

2921. Transport of ArgGluPro, Extracellular
   H+ [extracellular] + Arginyl-Glutamyl-Proline [extracellular] → H+ [cytosol] + Arginyl-Glutamyl-Proline [cytosol]
   Genes: SLC15A1 or SLC15A2 Closed in the default model.

2922. Transport of ArgGlyGly, Extracellular
   H+ [extracellular] + Arginyl-Glycyl-Glycine [extracellular] → H+ [cytosol] + Arginyl-Glycyl-Glycine [cytosol]
   Genes: SLC15A1 or SLC15A2 Closed in the default model.

2923. Transport of ArgHisThr, Extracellular
   H+ [extracellular] + Arginyl-Histidyl-Threonine [extracellular] → H+ [cytosol] + Arginyl-Histidyl-Threonine [cytosol]
   Genes: SLC15A1 or SLC15A2 Closed in the default model.

2924. Transport of ArgLeuPhe, Extracellular
   H+ [extracellular] + Arginyl-Leucyl-Phenylalanine [extracellular] → H+ [cytosol] + Arginyl-Leucyl-Phenylalanine [cytosol]
   Genes: SLC15A1 or SLC15A2 Closed in the default model.

2925. Transport of ArgLysAsp, Extracellular
   H+ [extracellular] + Arginyl-Lysyl-Aspartate [extracellular] → H+ [cytosol] + Arginyl-Lysyl-Aspartate [cytosol]
   Genes: SLC15A1 or SLC15A2 Closed in the default model.

2926. Transport of ArgPheArg, Extracellular
   H+ [extracellular] + Arginyl-Phenylalanine-Arginine [extracellular] → H+ [cytosol] + Arginyl-Phenylalanine-Arginine [cytosol]
   Genes: SLC15A1 or SLC15A2 Closed in the default model.

2927. Transport of ArgProMet, Extracellular
   H+ [extracellular] + Arginyl-Prolyl-Methionine [extracellular] → H+ [cytosol] + Arginyl-Prolyl-Methionine [cytosol]
   Genes: SLC15A1 or SLC15A2 Closed in the default model.

2928. Transport of ArgProThr, Extracellular
   H+ [extracellular] + Arginyl-Prolyl-Threonine [extracellular] → H+ [cytosol] + Arginyl-Prolyl-Threonine [cytosol]
   Genes: SLC15A1 or SLC15A2 Closed in the default model.

2929. Transport of ArgSerSer, Extracellular
   H+ [extracellular] + Arginyl-Seryl-Serine [extracellular] → H+ [cytosol] + Arginyl-Seryl-Serine [cytosol]
   Genes: SLC15A1 or SLC15A2 Closed in the default model.

2930. Transport of ArgtyrVal, Extracellular
   H+ [extracellular] + Argtyrval [extracellular] → H+ [cytosol] + Argtyrval [cytosol]
   Genes: SLC15A1 or SLC15A2 Closed in the default model.

2931. Transport of ArgValCys, Extracellular
   H+ [extracellular] + Arginyl-Valyl-Cysteine [extracellular] → H+ [cytosol] + Arginyl-Valyl-Cysteine [cytosol]
   Genes: SLC15A1 or SLC15A2 Closed in the default model.

2932. Transport of ArgValTrp, Extracellular
   H+ [extracellular] + Arginyl-Valyl-Tryptophan [extracellular] → H+ [cytosol] + Arginyl-Valyl-Tryptophan [cytosol]
   Genes: SLC15A1 or SLC15A2 Closed in the default model.

2933. Transport of AsnAsnArg, Extracellular
   H+ [extracellular] + Asparaginyl-Asparaginyl-Arginine [extracellular] → H+ [cytosol] + Asparaginyl-Asparaginyl-Arginine [cytosol]
   Genes: SLC15A1 or SLC15A2 Closed in the default model.

2934. Transport of AsnCysCys, Extracellular
   H+ [extracellular] + Asparaginyl-Cysteinyl-Cysteine [extracellular] → H+ [cytosol] + Asparaginyl-Cysteinyl-Cysteine [cytosol]
   Genes: SLC15A1 or SLC15A2 Closed in the default model.

2935. Transport of AsnMetPro, Extracellular
   H+ [extracellular] + Asparaginyl-Methionyl-Proline [extracellular] → H+ [cytosol] + Asparaginyl-Methionyl-Proline [cytosol]
   Genes: SLC15A1 or SLC15A2 Closed in the default model.

2936. Transport of AsnPheAsp, Extracellular
   H+ [extracellular] + Asparaginyl-Phenylalanyl-Aspartate [extracellular] → H+ [cytosol] + Asparaginyl-Phenylalanyl-Aspartate [cytosol]
   Genes: SLC15A1 or SLC15A2 Closed in the default model.

2937. Transport of AsnPheCys, Extracellular
   H+ [extracellular] + Asparaginyl-Phenylalanyl-Cysteine [extracellular] → H+ [cytosol] + Asparaginyl-Phenylalanyl-Cysteine [cytosol]
   Genes: SLC15A1 or SLC15A2 Closed in the default model.

2938. Transport of AsntyrGly, Extracellular
   H+ [extracellular] + Asparaginyl-Tyrosyl-Glycine [extracellular] → H+ [cytosol] + Asparaginyl-Tyrosyl-Glycine [cytosol]
   Genes: SLC15A1 or SLC15A2 Closed in the default model.

2939. Transport of AsntyrPhe, Extracellular
   H+ [extracellular] + Asparaginyl-Tyrosyl-Phenylalanine [extracellular] → H+ [cytosol] + Asparaginyl-Tyrosyl-Phenylalanine [cytosol]
   Genes: SLC15A1 or SLC15A2 Closed in the default model.

2940. Transport of AsntyrThr, Extracellular
   H+ [extracellular] + Asparaginyl-Tyrosyl-Threonine [extracellular] → H+ [cytosol] + Asparaginyl-Tyrosyl-Threonine [cytosol]
   Genes: SLC15A1 or SLC15A2 Closed in the default model.

2941. Transport of AspAlaArg, Extracellular
   H+ [extracellular] + Asparaginyl-Alanyl-Arginine [extracellular] → H+ [cytosol] + Asparaginyl-Alanyl-Arginine [cytosol]
   Genes: SLC15A1 or SLC15A2 Closed in the default model.

2942. Transport of AspAsnGlu, Extracellular
   H+ [extracellular] + Aspartyl-Asparaginyl-Glutamate [extracellular] → H+ [cytosol] + Aspartyl-Asparaginyl-Glutamate [cytosol]
   Genes: SLC15A1 or SLC15A2 Closed in the default model.

2943. Transport of AspGlu, Extracellular
   H+ [extracellular] + Aspartyl-Glutamate [extracellular] → H+ [cytosol] + Aspartyl-Glutamate [cytosol]
   Genes: SLC15A1 or SLC15A2 Closed in the default model.

2944. Transport of AspGluPro, Extracellular
   H+ [extracellular] + Aspartyl-Glutamyl-Proline [extracellular] → H+ [cytosol] + Aspartyl-Glutamyl-Proline [cytosol]
   Genes: SLC15A1 or SLC15A2 Closed in the default model.

2945. Transport of AspGluTrp, Extracellular
   H+ [extracellular] + Aspartyl-Glutamyl-Tryptophan [extracellular] → H+ [cytosol] + Aspartyl-Glutamyl-Tryptophan [cytosol]
   Genes: SLC15A1 or SLC15A2 Closed in the default model.

2946. Transport of AspHisCys, Extracellular
   H+ [extracellular] + Aspartyl-Histidyl-Cysteine [extracellular] → H+ [cytosol] + Aspartyl-Histidyl-Cysteine [cytosol]
   Genes: SLC15A1 or SLC15A2 Closed in the default model.

2947. Transport of AspHisPro, Extracellular
   H+ [extracellular] + Aspartyl-Histidyl-Proline [extracellular] → H+ [cytosol] + Aspartyl-Histidyl-Proline [cytosol]
   Genes: SLC15A1 or SLC15A2 Closed in the default model.

2948. Transport of AspLysGlu, Extracellular
   H+ [extracellular] + Aspartyl-Lysyl-Glutamate [extracellular] → H+ [cytosol] + Aspartyl-Lysyl-Glutamate [cytosol]
   Genes: SLC15A1 or SLC15A2 Closed in the default model.

2949. Transport of AspLysHis, Extracellular
   H+ [extracellular] + Aspartyl-Lysyl-Histidine [extracellular] → H+ [cytosol] + Aspartyl-Lysyl-Histidine [cytosol]
   Genes: SLC15A1 or SLC15A2 Closed in the default model.

2950. Transport of AspMetAsp, Extracellular
   H+ [extracellular] + Aspartyl-Methionyl-Aspartate [extracellular] → H+ [cytosol] + Aspartyl-Methionyl-Aspartate [cytosol]
   Genes: SLC15A1 or SLC15A2 Closed in the default model.

2951. Transport of AspProLys, Extracellular
   H+ [extracellular] + Aspartyl-Prolyl-Lysine [extracellular] → H+ [cytosol] + Aspartyl-Prolyl-Lysine [cytosol]
   Genes: SLC15A1 or SLC15A2 Closed in the default model.

2952. Transport of AspValAsn, Extracellular
   H+ [extracellular] + Aspartyl-Valyl-Asparagine [extracellular] → H+ [cytosol] + Aspartyl-Valyl-Asparagine [cytosol]
   Genes: SLC15A1 or SLC15A2 Closed in the default model.

2953. Transport of CysAsnMet, Extracellular
   H+ [extracellular] + Cystyl-Asparaginyl-Methionine [extracellular] → H+ [cytosol] + Cystyl-Asparaginyl-Methionine [cytosol]
   Genes: SLC15A1 or SLC15A2 Closed in the default model.

2954. Transport of CysAspPhe, Extracellular
   H+ [extracellular] + Cystyl-Aspartyl-Phenylalanine [extracellular] → H+ [cytosol] + Cystyl-Aspartyl-Phenylalanine [cytosol]
   Genes: SLC15A1 or SLC15A2 Closed in the default model.

2955. Transport of CysCys, Extracellular
   H+ [extracellular] + Cystyl-Cysteine [extracellular] → H+ [cytosol] + Cystyl-Cysteine [cytosol]
   Genes: SLC15A1 or SLC15A2 Closed in the default model.

2956. Transport of CysGlnMet, Extracellular
   H+ [extracellular] + Cystyl-Glutaminyl-Methionine [extracellular] → H+ [cytosol] + Cystyl-Glutaminyl-Methionine [cytosol]
   Genes: SLC15A1 or SLC15A2 Closed in the default model.

2957. Transport of CysGluHis, Extracellular
   H+ [extracellular] + Cystyl-Glutamyl-Histidine [extracellular] → H+ [cytosol] + Cystyl-Glutamyl-Histidine [cytosol]
   Genes: SLC15A1 or SLC15A2 Closed in the default model.

2958. Transport of CysGluTrp, Extracellular
   H+ [extracellular] + Cystyl-Glutamyl-Tryptophan [extracellular] → H+ [cytosol] + Cystyl-Glutamyl-Tryptophan [cytosol]
   Genes: SLC15A1 or SLC15A2 Closed in the default model.

2959. Transport of CysLeuThr, Extracellular
   H+ [extracellular] + Cystyl-Leucyl-Threonine [extracellular] → H+ [cytosol] + Cystyl-Leucyl-Threonine [cytosol]
   Genes: SLC15A1 or SLC15A2 Closed in the default model.

2960. Transport of CysSerMet, Extracellular
   H+ [extracellular] + Cystyl-Seryl-Methionine [extracellular] → H+ [cytosol] + Cystyl-Seryl-Methionine [cytosol]
   Genes: SLC15A1 or SLC15A2 Closed in the default model.

2961. Transport of CystyrAsn, Extracellular
   H+ [extracellular] + Cystyl-Tyrosyl-Asparagine [extracellular] → H+ [cytosol] + Cystyl-Tyrosyl-Asparagine [cytosol]
   Genes: SLC15A1 or SLC15A2 Closed in the default model.

2962. Transport of GlnAsnGln, Extracellular
   H+ [extracellular] + Glutaminyl-Asparaginyl-Glutamine [extracellular] → H+ [cytosol] + Glutaminyl-Asparaginyl-Glutamine [cytosol]
   Genes: SLC15A1 or SLC15A2 Closed in the default model.

2963. Transport of GlnHisHis, Extracellular
   H+ [extracellular] + Glutaminyl-Histidyl-Histidine [extracellular] → H+ [cytosol] + Glutaminyl-Histidyl-Histidine [cytosol]
   Genes: SLC15A1 or SLC15A2 Closed in the default model.

2964. Transport of GlnHisLys, Extracellular
   H+ [extracellular] + Glutaminyl-Histidyl-Lysine [extracellular] → H+ [cytosol] + Glutaminyl-Histidyl-Lysine [cytosol]
   Genes: SLC15A1 or SLC15A2 Closed in the default model.

2965. Transport of GlnLysLys, Extracellular
   H+ [extracellular] + Glutaminyl-Lysyl-Lysine [extracellular] → H+ [cytosol] + Glutaminyl-Lysyl-Lysine [cytosol]
   Genes: SLC15A1 or SLC15A2 Closed in the default model.

2966. Transport of GlnLysTrp, Extracellular
   H+ [extracellular] + Glutaminyl-Lysyl-Tryptophan [extracellular] → H+ [cytosol] + Glutaminyl-Lysyl-Tryptophan [cytosol]
   Genes: SLC15A1 or SLC15A2 Closed in the default model.

2967. Transport of GlnProGlu, Extracellular
   H+ [extracellular] + Glutaminyl-Prolyl-Glutamate [extracellular] → H+ [cytosol] + Glutaminyl-Prolyl-Glutamate [cytosol]
   Genes: SLC15A1 or SLC15A2 Closed in the default model.

2968. Transport of GlnTrpGlu, Extracellular
   H+ [extracellular] + Glutaminyl-Tryptophanyl-Glutamate [extracellular] → H+ [cytosol] + Glutaminyl-Tryptophanyl-Glutamate [cytosol]
   Genes: SLC15A1 or SLC15A2 Closed in the default model.

2969. Transport of GlntyrLeu, Extracellular
   H+ [extracellular] + Glutaminyl-Tyrosyl-Leucine [extracellular] → H+ [cytosol] + Glutaminyl-Tyrosyl-Leucine [cytosol]
   Genes: SLC15A1 or SLC15A2 Closed in the default model.

2970. Transport of GluArgLeu, Extracellular
   H+ [extracellular] + Glutaminyl-Arginyl-Leucine [extracellular] → H+ [cytosol] + Glutaminyl-Arginyl-Leucine [cytosol]
   Genes: SLC15A1 or SLC15A2 Closed in the default model.

2971. Transport of GluAsnLeu, Extracellular
   H+ [extracellular] + Glutaminyl-Asparaginyl-Leucine [extracellular] → H+ [cytosol] + Glutaminyl-Asparaginyl-Leucine [cytosol]
   Genes: SLC15A1 or SLC15A2 Closed in the default model.

2972. Transport of GluGlu, Extracellular
   H+ [extracellular] + Glutamyl-Glutamate [extracellular] → H+ [cytosol] + Glutamyl-Glutamate [cytosol]
   Genes: SLC15A1 or SLC15A2 Closed in the default model.

2973. Transport of GluIleLys, Extracellular
   H+ [extracellular] + Glutamyl-Isoleucyl-Lysine [extracellular] → H+ [cytosol] + Glutamyl-Isoleucyl-Lysine [cytosol]
   Genes: SLC15A1 or SLC15A2 Closed in the default model.

2974. Transport of GluLeu, Extracellular
   H+ [extracellular] + Glutamyl-Leucine [extracellular] → H+ [cytosol] + Glutamyl-Leucine [cytosol]
   Genes: SLC15A1 or SLC15A2 Closed in the default model.

2975. Transport of GluMet, Extracellular
   H+ [extracellular] + Glutamyl-Methionine [extracellular] → H+ [cytosol] + Glutamyl-Methionine [cytosol]
   Genes: SLC15A1 or SLC15A2 Closed in the default model.

2976. Transport of GluMetHis, Extracellular
   H+ [extracellular] + Glutamyl-Methioninyl-Histidine [extracellular] → H+ [cytosol] + Glutamyl-Methioninyl-Histidine [cytosol]
   Genes: SLC15A1 or SLC15A2 Closed in the default model.

2977. Transport of GluThr, Extracellular
   H+ [extracellular] + Glutamyl-Threonine [extracellular] → H+ [cytosol] + Glutamyl-Threonine [cytosol]
   Genes: SLC15A1 or SLC15A2 Closed in the default model.

2978. Transport of GluThrLys, Extracellular
   H+ [extracellular] + Glutamyl-Threonyl-Lysine [extracellular] → H+ [cytosol] + Glutamyl-Threonyl-Lysine [cytosol]
   Genes: SLC15A1 or SLC15A2 Closed in the default model.

2979. Transport of GluTrpAla, Extracellular
   H+ [extracellular] + Glutamyl-Tryptophanyl-Alanine [extracellular] → H+ [cytosol] + Glutamyl-Tryptophanyl-Alanine [cytosol]
   Genes: SLC15A1 or SLC15A2 Closed in the default model.

2980. Transport of GlyHisAsn, Extracellular
   H+ [extracellular] + Glycyl-Histidyl-Asparagine [extracellular] → H+ [cytosol] + Glycyl-Histidyl-Asparagine [cytosol]
   Genes: SLC15A1 or SLC15A2 Closed in the default model.

2981. Transport of GlyHisLys, Extracellular
   H+ [extracellular] + Glycyl-Histidyl-Lysine [extracellular] → H+ [cytosol] + Glycyl-Histidyl-Lysine [cytosol]
   Genes: SLC15A1 or SLC15A2 Closed in the default model.

2982. Transport of GlyLysCys, Extracellular
   H+ [extracellular] + Glycyl-Lysyl-Cysteine [extracellular] → H+ [cytosol] + Glycyl-Lysyl-Cysteine [cytosol]
   Genes: SLC15A1 or SLC15A2 Closed in the default model.

2983. Transport of GlyLysPhe, Extracellular
   H+ [extracellular] + Glycyl-Lysyl-Phenylalanine [extracellular] → H+ [cytosol] + Glycyl-Lysyl-Phenylalanine [cytosol]
   Genes: SLC15A1 or SLC15A2 Closed in the default model.

2984. Transport of GlytyrLys, Extracellular
   H+ [extracellular] + Glycyl-Tyrosyl-Lysine [extracellular] → H+ [cytosol] + Glycyl-Tyrosyl-Lysine [cytosol]
   Genes: SLC15A1 or SLC15A2 Closed in the default model.

2985. Transport of GlyValHis, Extracellular
   H+ [extracellular] + Glycyl-Valyl-Histidine [extracellular] → H+ [cytosol] + Glycyl-Valyl-Histidine [cytosol]
   Genes: SLC15A1 or SLC15A2 Closed in the default model.

2986. Transport of HisArgCys, Extracellular
   H+ [extracellular] + Histidyl-Arginyl-Cysteine [extracellular] → H+ [cytosol] + Histidyl-Arginyl-Cysteine [cytosol]
   Genes: SLC15A1 or SLC15A2 Closed in the default model.

2987. Transport of HisArgSer, Extracellular
   H+ [extracellular] + Histidyl-Arginyl-Serine [extracellular] → H+ [cytosol] + Histidyl-Arginyl-Serine [cytosol]
   Genes: SLC15A1 or SLC15A2 Closed in the default model.

2988. Transport of HisAsp, Extracellular
   H+ [extracellular] + Histidyl-Aspartate [extracellular] → H+ [cytosol] + Histidyl-Aspartate [cytosol]
   Genes: SLC15A1 or SLC15A2 Closed in the default model.

2989. Transport of HisCysCys, Extracellular
   H+ [extracellular] + Histidyl-Cystyl-Cysteine [extracellular] → H+ [cytosol] + Histidyl-Cystyl-Cysteine [cytosol]
   Genes: SLC15A1 or SLC15A2 Closed in the default model.

2990. Transport of HisGlnAla, Extracellular
   H+ [extracellular] + Histidyl-Glutaminyl-Alanine [extracellular] → H+ [cytosol] + Histidyl-Glutaminyl-Alanine [cytosol]
   Genes: SLC15A1 or SLC15A2 Closed in the default model.

2991. Transport of HisGlu, Extracellular
   H+ [extracellular] + Histidyl-Glutamate [extracellular] → H+ [cytosol] + Histidyl-Glutamate [cytosol]
   Genes: SLC15A1 or SLC15A2 Closed in the default model.

2992. Transport of HisGluGln, Extracellular
   H+ [extracellular] + Histidyl-Glutamyl-Glutamine [extracellular] → H+ [cytosol] + Histidyl-Glutamyl-Glutamine [cytosol]
   Genes: SLC15A1 or SLC15A2 Closed in the default model.

2993. Transport of HisGlyLys, Extracellular
   H+ [extracellular] + Histidyl-Lysyl-Lysine [extracellular] → H+ [cytosol] + Histidyl-Lysyl-Lysine [cytosol]
   Genes: SLC15A1 or SLC15A2 Closed in the default model.

2994. Transport of HisHisLys, Extracellular
   H+ [extracellular] + Histidyl-Histidyl-Lysine [extracellular] → H+ [cytosol] + Histidyl-Histidyl-Lysine [cytosol]
   Genes: SLC15A1 or SLC15A2 Closed in the default model.

2995. Transport of HisLysAla, Extracellular
   H+ [extracellular] + Histidyl-Lysyl-Alanine [extracellular] → H+ [cytosol] + Histidyl-Lysyl-Alanine [cytosol]
   Genes: SLC15A1 or SLC15A2 Closed in the default model.

2996. Transport of HisLysGlu, Extracellular
   H+ [extracellular] + Histidyl-Lysyl-Glutamate [extracellular] → H+ [cytosol] + Histidyl-Lysyl-Glutamate [cytosol]
   Genes: SLC15A1 or SLC15A2 Closed in the default model.

2997. Transport of HisLysIle, Extracellular
   H+ [extracellular] + Histidyl-Lysyl-Isoleucine [extracellular] → H+ [cytosol] + Histidyl-Lysyl-Isoleucine [cytosol]
   Genes: SLC15A1 or SLC15A2 Closed in the default model.

2998. Transport of HisLysThr, Extracellular
   H+ [extracellular] + Histidyl-Lysyl-Threonine [extracellular] → H+ [cytosol] + Histidyl-Lysyl-Threonine [cytosol]
   Genes: SLC15A1 or SLC15A2 Closed in the default model.

2999. Transport of HisLysVal, Extracellular
   H+ [extracellular] + Histidyl-Lysyl-Valine [extracellular] → H+ [cytosol] + Histidyl-Lysyl-Valine [cytosol]
   Genes: SLC15A1 or SLC15A2 Closed in the default model.

3000. Transport of HisMet, Extracellular
   H+ [extracellular] + Histidyl-Methionine [extracellular] → H+ [cytosol] + Histidyl-Methionine [cytosol]
   Genes: SLC15A1 or SLC15A2 Closed in the default model.

3001. Transport of HisMetGln, Extracellular
   H+ [extracellular] + Histidyl-Methionyl-Glutamine [extracellular] → H+ [cytosol] + Histidyl-Methionyl-Glutamine [cytosol]
   Genes: SLC15A1 or SLC15A2 Closed in the default model.

3002. Transport of HisPheArg, Extracellular
   H+ [extracellular] + Histidyl-Phenylalanyl-Arginine [extracellular] → H+ [cytosol] + Histidyl-Phenylalanyl-Arginine [cytosol]
   Genes: SLC15A1 or SLC15A2 Closed in the default model.

3003. Transport of HisProLys, Extracellular
   H+ [extracellular] + Histidyl-Prolyl-Lysine [extracellular] → H+ [cytosol] + Histidyl-Prolyl-Lysine [cytosol]
   Genes: SLC15A1 or SLC15A2 Closed in the default model.

3004. Transport of HisTrpHis, Extracellular
   H+ [extracellular] + Histidyl-Tryptophanyl-Histidine [extracellular] → H+ [cytosol] + Histidyl-Tryptophanyl-Histidine [cytosol]
   Genes: SLC15A1 or SLC15A2 Closed in the default model.

3005. Transport of IleArgIle, Extracellular
   H+ [extracellular] + Isoleucyl-Arginyl-Isoleucine [extracellular] → H+ [cytosol] + Isoleucyl-Arginyl-Isoleucine [cytosol]
   Genes: SLC15A1 or SLC15A2 Closed in the default model.

3006. Transport of IleAsnHis, Extracellular
   H+ [extracellular] + Isoleucyl-Asparaginyl-Histidine [extracellular] → H+ [cytosol] + Isoleucyl-Asparaginyl-Histidine [cytosol]
   Genes: SLC15A1 or SLC15A2 Closed in the default model.

3007. Transport of IleAsp, Extracellular
   H+ [extracellular] + Isolecyl-Aspartate [extracellular] → H+ [cytosol] + Isolecyl-Aspartate [cytosol]
   Genes: SLC15A1 or SLC15A2 Closed in the default model.

3008. Transport of IleGlnGlu, Extracellular
   H+ [extracellular] + Isolecyl-Glutaminyl-Glutamate [extracellular] → H+ [cytosol] + Isolecyl-Glutaminyl-Glutamate [cytosol]
   Genes: SLC15A1 or SLC15A2 Closed in the default model.

3009. Transport of IleGlyArg, Extracellular
   H+ [extracellular] + Isolecyl-Glycyl-Arginine [extracellular] → H+ [cytosol] + Isolecyl-Glycyl-Arginine [cytosol]
   Genes: SLC15A1 or SLC15A2 Closed in the default model.

3010. Transport of IleProLys, Extracellular
   H+ [extracellular] + Isolecyl-Prolyl-Lysine [extracellular] → H+ [cytosol] + Isolecyl-Prolyl-Lysine [cytosol]
   Genes: SLC15A1 or SLC15A2 Closed in the default model.

3011. Transport of IleSerArg, Extracellular
   H+ [extracellular] + Isolecyl-Seryl-Arginine [extracellular] → H+ [cytosol] + Isolecyl-Seryl-Arginine [cytosol]
   Genes: SLC15A1 or SLC15A2 Closed in the default model.

3012. Transport of IleTrptyr, Extracellular
   H+ [extracellular] + Isolecyl-Tryptophanyl-Tyrosine [extracellular] → H+ [cytosol] + Isolecyl-Tryptophanyl-Tyrosine [cytosol]
   Genes: SLC15A1 or SLC15A2 Closed in the default model.

3013. Transport of LeuAlaArg, Extracellular
   H+ [extracellular] + Leucyl-Alanyl-Arginine [extracellular] → H+ [cytosol] + Leucyl-Alanyl-Arginine [cytosol]
   Genes: SLC15A1 or SLC15A2 Closed in the default model.

3014. Transport of LeuAsnAsp, Extracellular
   H+ [extracellular] + Leucyl-Asparaginyl-Aspartate [extracellular] → H+ [cytosol] + Leucyl-Asparaginyl-Aspartate [cytosol]
   Genes: SLC15A1 or SLC15A2 Closed in the default model.

3015. Transport of LeuAspLys, Extracellular
   H+ [extracellular] + Leucyl-Aspartyl-Lysine [extracellular] → H+ [cytosol] + Leucyl-Aspartyl-Lysine [cytosol]
   Genes: SLC15A1 or SLC15A2 Closed in the default model.

3016. Transport of LeuLeuTrp, Extracellular
   H+ [extracellular] + Leucyl-Leucyl-Tryptophan [extracellular] → H+ [cytosol] + Leucyl-Leucyl-Tryptophan [cytosol]
   Genes: SLC15A1 or SLC15A2 Closed in the default model.

3017. Transport of LeuPro, Extracellular
   H+ [extracellular] + Leucyl-Proline [extracellular] → H+ [cytosol] + Leucyl-Proline [cytosol]
   Genes: SLC15A1 or SLC15A2 Closed in the default model.

3018. Transport of LeuProArg, Extracellular
   H+ [extracellular] + Leucyl-Prolyl-Arginine [extracellular] → H+ [cytosol] + Leucyl-Prolyl-Arginine [cytosol]
   Genes: SLC15A1 or SLC15A2 Closed in the default model.

3019. Transport of LeuSerTrp, Extracellular
   H+ [extracellular] + Leucyl-Seryl-Tryptophan [extracellular] → H+ [cytosol] + Leucyl-Seryl-Tryptophan [cytosol]
   Genes: SLC15A1 or SLC15A2 Closed in the default model.

3020. Transport of LeuTrp, Extracellular
   H+ [extracellular] + Leucyl-Tryptophan [extracellular] → H+ [cytosol] + Leucyl-Tryptophan [cytosol]
   Genes: SLC15A1 or SLC15A2 Closed in the default model.

3021. Transport of LeuTrpArg, Extracellular
   H+ [extracellular] + Leucyl-Tryptophanyl-Arginine [extracellular] → H+ [cytosol] + Leucyl-Tryptophanyl-Arginine [cytosol]
   Genes: SLC15A1 or SLC15A2 Closed in the default model.

3022. Transport of Leutyrtyr, Extracellular
   H+ [extracellular] + Leucyl-Tyrosyl-Tyrosine [extracellular] → H+ [cytosol] + Leucyl-Tyrosyl-Tyrosine [cytosol]
   Genes: SLC15A1 or SLC15A2 Closed in the default model.

3023. Transport of LeuVal, Extracellular
   H+ [extracellular] + Leucyl-Valine [extracellular] → H+ [cytosol] + Leucyl-Valine [cytosol]
   Genes: SLC15A1 or SLC15A2 Closed in the default model.

3024. Transport of LysArgLeu, Extracellular
   H+ [extracellular] + Lysyl-Arginyl-Leucine [extracellular] → H+ [cytosol] + Lysyl-Arginyl-Leucine [cytosol]
   Genes: SLC15A1 or SLC15A2 Closed in the default model.

3025. Transport of LysCysHis, Extracellular
   H+ [extracellular] + Lysyl-Cysteinyl-Histidine [extracellular] → H+ [cytosol] + Lysyl-Cysteinyl-Histidine [cytosol]
   Genes: SLC15A1 or SLC15A2 Closed in the default model.

3026. Transport of LysGlnPhe, Extracellular
   H+ [extracellular] + Lysyl-Glutaminyl-Phenylalanine [extracellular] → H+ [cytosol] + Lysyl-Glutaminyl-Phenylalanine [cytosol]
   Genes: SLC15A1 or SLC15A2 Closed in the default model.

3027. Transport of LysGluGlu, Extracellular
   H+ [extracellular] + Lysyl-Glutamyl-Glutamate [extracellular] → H+ [cytosol] + Lysyl-Glutamyl-Glutamate [cytosol]
   Genes: SLC15A1 or SLC15A2 Closed in the default model.

3028. Transport of LysLysLys, Extracellular
   H+ [extracellular] + Lysyl-Lysyl-Lysine [extracellular] → H+ [cytosol] + Lysyl-Lysyl-Lysine [cytosol]
   Genes: SLC15A1 or SLC15A2 Closed in the default model.

3029. Transport of LysPheIle, Extracellular
   H+ [extracellular] + Lysyl-Phenylalanyl-Isoleucine [extracellular] → H+ [cytosol] + Lysyl-Phenylalanyl-Isoleucine [cytosol]
   Genes: SLC15A1 or SLC15A2 Closed in the default model.

3030. Transport of LysTrpArg, Extracellular
   H+ [extracellular] + Lysyl-Tryptophanyl-Arginine [extracellular] → H+ [cytosol] + Lysyl-Tryptophanyl-Arginine [cytosol]
   Genes: SLC15A1 or SLC15A2 Closed in the default model.

3031. Transport of LystyrIle, Extracellular
   H+ [extracellular] + Lysyl-Tyrosyl-Isoleucine [extracellular] → H+ [cytosol] + Lysyl-Tyrosyl-Isoleucine [cytosol]
   Genes: SLC15A1 or SLC15A2 Closed in the default model.

3032. Transport of LysValPhe, Extracellular
   H+ [extracellular] + Lysyl-Valyl-Phenylalanine [extracellular] → H+ [cytosol] + Lysyl-Valyl-Phenylalanine [cytosol]
   Genes: SLC15A1 or SLC15A2 Closed in the default model.

3033. Transport of LysValTrp, Extracellular
   H+ [extracellular] + Lysyl-Valyl-Tryptophan [extracellular] → H+ [cytosol] + Lysyl-Valyl-Tryptophan [cytosol]
   Genes: SLC15A1 or SLC15A2 Closed in the default model.

3034. Transport of MetArgLeu, Extracellular
   H+ [extracellular] + Methionyl-Arginyl-Leucine [extracellular] → H+ [cytosol] + Methionyl-Arginyl-Leucine [cytosol]
   Genes: SLC15A1 or SLC15A2 Closed in the default model.

Subsystem: Transport reactions